Galactose metabolism in Enterococcus faecalis str. Symbioflor 1
Subsystem of Path2Models BMID000000142504, a genome-scale metabolic model of Enterococcus faecalis str. Symbioflor 1. It holds 23 reactions and 30 genes.
The model assigns no subsystems; reactions are grouped by the KEGG pathway of their KEGG reaction, so a group may be only a fragment of its pathway. Arrows are two-way because the pipeline did not curate directions.

1. alpha-D-Glucose 1-phosphate 1,6-phosphomutase (MNXR34277_i), EC 5.4.2.10, 5.4.2.2, 5.4.2.5, 5.4.2.6, 5.4.2.8
   alpha-D-glucose 6-phosphate(2-) <=> alpha-D-glucose 1-phosphate(2-)  (intracellular)
   Genes: EFS1_1950

2. UTP:alpha-D-glucose-1-phosphate uridylyltransferase (MNXR37123_i), EC 2.7.7.9
   H(+) + diphosphate(3-) + UDP-D-glucose(2-) <=> H(+) + UTP (3-) + alpha-D-glucose 1-phosphate(2-)  (intracellular)
   Genes: EFS1_1556

3. UDP-glucose:alpha-D-galactose-1-phosphate uridylyltransferase (MNXR56013_i), EC 2.7.7.12
   alpha-D-galactose 1-phosphate(2-) + UDP-D-glucose(2-) <=> alpha-D-glucose 1-phosphate(2-) + UDP-alpha-D-galactose  (intracellular)
   Genes: EFS1_0897 or EFS1_2245

4. UDP-glucose 4-epimerase (MNXR55998_i), EC 5.1.3.2
   UDP-D-glucose(2-) <=> UDP-alpha-D-galactose  (intracellular)
   Genes: EFS1_0493 or EFS1_0896 or EFS1_1766 or EFS1_2246

5. UTP:alpha-D-galactose-1-phosphate uridylyltransferase (MNXR55540_i), EC 2.7.7.10
   H(+) + diphosphate(3-) + UDP-alpha-D-galactose <=> H(+) + UTP (3-) + alpha-D-galactose 1-phosphate(2-)  (intracellular)
   Genes: EFS1_0897 or EFS1_2245

6. ATP:D-galactose 1-phosphotransferase (MNXR32659_i), EC 2.7.1.6
   H(+) + alpha-D-galactose 1-phosphate(2-) + ADP <=> ATP + D-galactopyranose  (intracellular)
   Genes: EFS1_0895

7. Lactose galactohydrolase (MNXR35625_i), EC 3.2.1.108, 3.2.1.23
   H2O + lactose <=> D-galactopyranose + alpha-D-glucose  (intracellular)
   Genes: EFS1_2177

8. ATP:alpha-D-glucose 6-phosphotransferase (MNXR14890_i), EC 2.7.1.1, 2.7.1.2
   H(+) + alpha-D-glucose 6-phosphate(2-) + ADP <=> ATP + alpha-D-glucose  (intracellular)
   Genes: EFS1_2251

9. alpha-D-Glucose 6-phosphate phosphohydrolase (MNXR14892_i), EC 3.1.3.9
   H2O + alpha-D-glucose 6-phosphate(2-) <=> phosphate + alpha-D-glucose  (intracellular)
   Genes: EFS1_2251

10. Galactan galactohydrolase (MNXR59222_i), EC 3.2.1.23
   H2O + galactan <=> galactan + D-galactopyranose  (intracellular)
   Genes: EFS1_1613

11. UTP:D-Tagatose 6-phosphate 1-phosphotransferase (MNXR59464_i), EC 2.7.1.11
   2 H(+) + D-tagatose 1,6-bisphosphate + UDP <=> UTP (3-) + D-tagatofuranose 6-phosphate(2-)  (intracellular)
   Genes: EFS1_0873 or EFS1_0448 or EFS1_1614

12. ATP:D-tagatose-6-phosphate 1-phosphotransferase (MNXR4173_i), EC 2.7.1.11, 2.7.1.144, 2.7.1.145, 2.7.1.56
   H(+) + D-tagatose 1,6-bisphosphate + ADP <=> ATP + D-tagatofuranose 6-phosphate(2-)  (intracellular)
   Genes: EFS1_0448 or EFS1_1614 or EFS1_0873

13. CTP:D-Tagatose 6-phosphate 1-phosphotransferase (MNXR59463_i), EC 2.7.1.11
   2 H(+) + D-tagatose 1,6-bisphosphate + CDP <=> CTP(3-) + D-tagatofuranose 6-phosphate(2-)  (intracellular)
   Genes: EFS1_0873 or EFS1_0448 or EFS1_1614

14. ITP:D-Tagatose 6-phosphate 1-phosphotransferase (MNXR59465_i), EC 2.7.1.11
   2 H(+) + D-tagatose 1,6-bisphosphate + IDP <=> ITP(3-) + D-tagatofuranose 6-phosphate(2-)  (intracellular)
   Genes: EFS1_0873 or EFS1_0448 or EFS1_1614

15. D-Galactose 6-phosphate ketol-isomerase (MNXR55526_i), EC 5.3.1.26
   D-tagatofuranose 6-phosphate(2-) <=> D-galactose 6-phosphate  (intracellular)
   Genes: EFS1_0446 or EFS1_0447

16. Lactose 6-phosphate 6-phosphogalactohydrolase (MNXR59466_i), EC 3.2.1.85
   H2O + lactose 6-phosphate <=> beta-D-glucose + D-galactose 6-phosphate  (intracellular)
   Genes: EFS1_0452

17. D-tagatose 1,6-bisphosphate D-glyceraldehyde-3-phosphate-lyase (glycerone-phosphate-forming) (MNXR5031_i), EC 4.1.2.40
   D-tagatose 1,6-bisphosphate <=> D-glyceraldehyde 3-phosphate + glycerone phosphate  (intracellular)
   Genes: EFS1_0449 or EFS1_0543 or EFS1_1615

18. Stachyose fructohydrolase (MNXR59507_i), EC 3.2.1.26
   stachyose + H2O <=> beta-D-fructofuranose + manninotriose  (intracellular)
   Genes: EFS1_1357

19. sucrose glucohydrolase (MNXR55928_i), EC 3.2.1.10, 3.2.1.20, 3.2.1.26, 3.2.1.48
   sucrose + H2O <=> beta-D-fructofuranose + D-glucopyranose  (intracellular)
   Genes: EFS1_1169 or EFS1_1356

20. Raffinose fructohydrolase (MNXR55876_i), EC 3.2.1.26
   H2O + raffinose <=> melibiose + beta-D-fructofuranose  (intracellular)
   Genes: EFS1_1357

21. Protein-N(pai)-phosphohistidine:sugar N(pai)-phosphotransferase (MNXR15663_i), EC 2.7.1.69
   2 H(+) + lactose 6-phosphate + Protein histidine <=> lactose + Protein N(pi)-phospho-L-histidine  (intracellular)
   Genes: EFS1_0450 or EFS1_0451

22. Protein-N(pai)-phosphohistidine:N-Acetyl-D-galactosamine N(pai)-phosphotransferase (MNXR60756_i), EC 2.7.1.69
   2 H(+) + Protein histidine + N-acetyl-D-galactosamine 6-phosphate <=> N-acetyl-D-galactosamine + Protein N(pi)-phospho-L-histidine  (intracellular)
   Genes: EFS1_2477 or EFS1_2478 or EFS1_2480 or EFS1_2481

23. Protein-N(pai)-phosphohistidine:D-Galactosamine N(pai)-phosphotransferase (MNXR60757_i), EC 2.7.1.69
   2 H(+) + D-galactosamine 6-phosphate + Protein histidine <=> Protein N(pi)-phospho-L-histidine + D-Chondrosamine  (intracellular)
   Genes: EFS1_2481